MGYG000313261.gff (ParkinsonLab/ChickenGIT_modeling): pyruvate fermentation to ethanol III
Organism: an organism or community that the file does not name
18 reactions and 1 gene.

reaction | equation | compartment | EC | gene rule | PMID
rxn00543_c0: Ethanol:NAD+ oxidoreductase | NAD + Ethanol <-> H+ + NADH + Acetaldehyde | cytosol | 1.1.1.1 | MGYG000313261_28_13721_12576 | -
rxn00763_c0: Glycerol:NAD+ oxidoreductase | NAD + Glycerol <-> H+ + NADH + D-Glyceraldehyde | cytosol | 1.1.1.1 | MGYG000313261_28_13721_12576 | -
rxn01530_c0: Retinol:NAD+ oxidoreductase | NAD + Retinol <-> H+ + NADH + Retinal | cytosol | 1.1.1.1 | MGYG000313261_28_13721_12576 | -
rxn01710_c0: Propane-1,3-diol:NAD+ 1-oxidoreductase | H+ + NADH + Propanal <-> NAD + Optal | cytosol | 1.1.1.1 | MGYG000313261_28_13721_12576 | -
rxn01902_c0: Phenylethylalcohol:NAD+ oxidoreductase | NAD + 2-phenylethanol <-> H+ + NADH + alpha-Tolualdehyde | cytosol | 1.1.1.1 | MGYG000313261_28_13721_12576 | -
rxn02996_c0: 4-Hydroxyphenylethanol:NAD+ oxidoreductase | NAD + Tyrosol <-> H+ + NADH + 4-Hydroxyphenylacetaldehyde | cytosol | 1.1.1.1 | MGYG000313261_28_13721_12576 | -
rxn03282_c0: rxn03282 | NAD + 5beta-Cholestane-3alpha,7alpha,26-triol <-> H+ + NADH + 3alpha,7alpha-Dihydroxy-5beta-cholestan-26-al | cytosol | 1.1.1.1 | MGYG000313261_28_13721_12576 | -
rxn03333_c0: 3,4-Dihydroxyphenylethyleneglycol:NAD+ oxidoreductase | NAD + 3,4-Dihydroxyphenylethyleneglycol <-> H+ + NADH + 3,4-Dihydroxymandelaldehyde | cytosol | 1.1.1.1 | MGYG000313261_28_13721_12576 | -
rxn03955_c0: 3-Methylbutanol:NAD(P) oxidoreductase | NAD + Isoamyl alcohol <-> H+ + NADH + 3-Methylbutanal | cytosol | 1.1.1.1 | MGYG000313261_28_13721_12576 | -
rxn04726_c0: 1-hydroxymethylnaphthalene:NAD+ oxidoreductase | NAD + 1-Naphthalenemethanol <-> H+ + NADH + 1-Naphthaldehyde | cytosol | 1.1.1.1 | MGYG000313261_28_13721_12576 | -
rxn04736_c0: (2-naphthyl)methanol:NAD+ oxidoreductase | NAD + (2-Naphthyl)methanol <-> H+ + NADH + 2-Naphthaldehyde | cytosol | 1.1.1.1 | MGYG000313261_28_13721_12576 | -
rxn04908_c0: Trichloroethanol:NAD+ oxidoreductase | H+ + NADH + Chloral hydrate -> H2O + NAD + Trichloroethanol | cytosol | 1.1.1.1 | MGYG000313261_28_13721_12576 | -
rxn05938_c0: pyruvate ferredoxin oxidoreductase | H+ + Acetyl-CoA + CO2 + 2 Reducedferredoxin <-> Pyruvate + CoA + 2 Oxidizedferredoxin | cytosol | 1.2.7.1 | - | -
rxn11809_c0: alcophosphamide:NAD+ oxidoreductase | H+ + NADH + Aldophosphamide <-> NAD + Alcophosphamide | cytosol | 1.1.1.1 | MGYG000313261_28_13721_12576 | -
rxn11834_c0: 2-phenyl-1,3-propanediol monocarbamate:NAD+ oxidoreductase | NAD + 2-Phenyl-1,3-propanediol monocarbamate <-> H+ + NADH + 3-Carbamoyl-2-phenylpropionaldehyde | cytosol | 1.1.1.1 | MGYG000313261_28_13721_12576 | -
rxn11838_c0: 4-hydroxy-5-phenyltetrahydro-1,3-oxazin-2-one:NAD+ oxidoreductase | NAD + 4-Hydroxy-5-phenyltetrahydro-1,3-oxazin-2-one <-> H+ + NADH + 5-Phenyl-1,3-oxazinane-2,4-dione | cytosol | 1.1.1.1 | MGYG000313261_28_13721_12576 | -
rxn14054_c0: trans-3-Chloro-2-propene-1-ol:NAD+ oxidoreductase | NAD + trans-3-Chloro-2-propene-1-ol <-> H+ + NADH + 3-Chloroallyl aldehyde | cytosol | 1.1.1.1 | MGYG000313261_28_13721_12576 | -
rxn14089_c0: cis-3-Chloro-2-propene-1-ol:NAD+ oxidoreductase | NAD + cis-3-Chloro-2-propene-1-ol <-> H+ + NADH + cis-3-Chloroallyl aldehyde | cytosol | 1.1.1.1 | MGYG000313261_28_13721_12576 | -